Cardiolipin Biosynthesis CL(11:0/13:0/i-18:0/20:0) (SMP0608536)

Organism: Rattus norvegicus
Category: Metabolite Pathway / Metabolic
Propagated by homology from SMP0183878

Description:
Cardiolipin (CL) is an important component of the inner mitochondrial membrane where it constitutes about 20% of the total lipid composition. It is essential for the optimal function of numerous enzymes that are involved in mitochondrial energy metabolism (Wikipedia). Cardiolipin biosynthesis occurs mainly in the mitochondria, but there also exists an alternative synthesis route for CDP-diacylglycerol that takes place in the endoplasmic reticulum. This second route may supplement this pathway. All membrane-localized enzymes are coloured dark green in the image. First, dihydroxyacetone phosphate (or glycerone phosphate) from glycolysis is used by the cytosolic enzyme glycerol-3-phosphate dehydrogenase [NAD(+)] to synthesize sn-glycerol 3-phosphate. Second, the mitochondrial outer membrane enzyme glycerol-3-phosphate acyltransferase esterifies an acyl-group to the sn-1 position of sn-glycerol 3-phosphate to form 1-acyl-sn-glycerol 3-phosphate (lysophosphatidic acid or LPA). Third, the enzyme 1-acyl-sn-glycerol-3-phosphate acyltransferase converts LPA into phosphatidic acid (PA or 1,2-diacyl-sn-glycerol 3-phosphate) by esterifying an acyl-group to the sn-2 position of the glycerol backbone. PA is then transferred to the inner mitochondrial membrane to continue cardiolipin synthesis. Fourth, magnesium-dependent phosphatidate cytidylyltransferase catalyzes the conversion of PA into CDP-diacylglycerol. Fifth, CDP-diacylglycerol--glycerol-3-phosphate 3-phosphatidyltransferase synthesizes phosphatidylglycerophosphate (PGP). Sixth, phosphatidylglycerophosphatase and protein-tyrosine phosphatase dephosphorylates PGP to form phosphatidylglycerol (PG). Last, cardiolipin synthase catalyzes the synthesis of cardiolipin by transferring a phosphatidyl group from a second CDP-diacylglycerol to PG. It requires a divalent metal cation cofactor.

References:
PMID 15057822, PMID 22673903, PMID 15489334, PMID 15632090